Casini2022 - Methanothermobacter thermautotrophicus Z-245 (zoey-rw/soil_microbe_GEMs), a genome-scale metabolic model of Methanothermobacter thermautotrophicus: subsystems with one or two reactions

Methanogenesis: ADP phosphorylation via the Na+-motive force
1. NhaA: Sodium ion/proton antiporter; pH regulation
   Extracellular proton, H+_e [extracellular] + Sodium cation, Na+_c [cytosol] <=> Intracellular proton, H+_c [cytosol] + Sodium cation, Na+_e [extracellular]
   Genes: ISG36_RS03685 [ISG36_03615]
2. AhaA-IK: A1A0 ATP synthase complex, EC 3.6.3.15
   ADP [cytosol] + Phosphate [cytosol] + Intracellular proton, H+_c [cytosol] + 4 Sodium cation, Na+_e [extracellular] <=> ATP [cytosol] + water [cytosol] + 4 Sodium cation, Na+_c [cytosol]
   Genes: ISG36_RS04630 [ISG36_04560] and ISG36_RS04635 [ISG36_04565] and ISG36_RS04640 [ISG36_04570] and ISG36_RS04645 [ISG36_04575] and ISG36_RS04650 [ISG36_04580] and ISG36_RS04655 [ISG36_04585] and ISG36_RS04660 [ISG36_04590] and ISG36_RS04665 [ISG36_04595] and ISG36_RS04670 [ISG36_04600] and ahaH [ISG36_04605]

Methanogenesis: NiFe center synthesis, Arginine Biosynthesis, Pyrimidine Biosynthesis
1. CarAB: Carbamoyl-phosphate synthase, EC 6.3.5.5
   2 ATP + L-Glutamine + Bicarbonate + water => 2 ADP + Phosphate + L-Glutamate + Carbamoyl phosphate + 2 Intracellular proton, H+_c  (cytosol)
   Genes: carA [ISG36_04775] and carB [ISG36_04770]

Methanogenesis: Molybdenum cofactor biosynthesis
1. MoeA: molybdopterin molybdotransferase, EC 2.10.1.1
   Adenylated molybdopterin + Molybdate ion, MoO42-_c + Intracellular proton, H+_c => Molybdoenzyme molybdenum cofactor + AMP + water  (cytosol)
   Genes: (ISG36_RS04870 [ISG36_04800] or ISG36_RS06695 [ISG36_06625]) and ISG36_RS07640 [ISG36_07555]
2. MobA: molybdenum cofactor guanylyltransferase, EC 2.7.7.77
   Molybdoenzyme molybdenum cofactor + Guanosine 5'-triphosphate => Guanylyl molybdenum cofactor, Molybdopterin guanine dinucleotide + Diphosphate  (cytosol)
   Genes: (ISG36_RS00715 [ISG36_00695] or ISG36_RS02525 [ISG36_02475]) and mobB [ISG36_07495]

Methanogenesis: FeS-centers of hydrogenases, Fmd, Fwd, Hdr and ferredoxins synthesis
1. cds: Cysteine desulfurase, EC 2.8.1.7
   Enzyme-cysteine + L-Cysteine <=> Enzyme-S-sulfanylcysteine + L-Alanine  (cytosol)
   Genes: ISG36_RS06790 [ISG36_06720]

Acetyl-CoA pathway
1. Acetyl-CoA synthetase/acetate CoA ligase, EC 6.2.1.1
   Acetate + ATP + Coenzyme A, CoA-SH => Acetyl-CoA + AMP + Diphosphate + Intracellular proton, H+_c  (cytosol)
   Genes: acs [ISG36_07740] or acs [ISG36_01040]

Citrate Cycle (TCA)
1. SucCD: Succinate--CoA ligase ADP-forming, EC 6.2.1.5
   ATP + Coenzyme A, CoA-SH + Succinate => ADP + Phosphate + Succinyl-CoA  (cytosol)
   Genes: sucC [ISG36_04965] and sucD [ISG36_02630]
2. Kor: 2-oxoglutarate synthase, EC 1.2.7.3
   carbon dioxide + Succinyl-CoA + reduced ferredoxin + Intracellular proton, H+_c <=> 2-Oxoglutarate + Coenzyme A, CoA-SH + oxidized ferredoxin  (cytosol)
   Genes: ISG36_RS05020 [ISG36_04950] and korB [ISG36_04955] and ISG36_RS05015 [ISG36_04945] and ISG36_RS05030 [ISG36_04960]

Pyruvate Metabolism, Citrate Cycle (TCA)
1. Phosphoenolpyruvate synthase, EC 2.7.9.2
   ATP + Pyruvate + water => AMP + Phosphate + Phosphoenolpyruvate, PEP + 3 Intracellular proton, H+_c  (cytosol)
   Genes: ISG36_RS02225 [ISG36_02165] or ppsA [ISG36_05405]
2. PEPC:Phosphoenolpyruvate carboxylase, EC 4.1.1.31
   carbon dioxide + Phosphoenolpyruvate, PEP + water <=> Oxaloacetate + Phosphate + Intracellular proton, H+_c  (cytosol)
   Genes: ppcA [ISG36_04510]

Formate
1. FdhAB: Formate dehydrogenase for purine synthesis, EC 1.17.98.3
   carbon dioxide + reduced coenzyme F420 (8-hydroxy-5-deazaflavin) => oxidized coenzyme F420 (8-hydroxy-5-deazaflavin) + formate + 2 Intracellular proton, H+_c  (cytosol)
   Genes: ISG36_RS05580 [ISG36_05510] and ISG36_RS05585 [ISG36_05515]

Gluconeogenesis, 3-dehydroquinate biosynthesis II
1. tpiA:Triosephosphate isomerase, EC 5.3.1.1
   D-Glyceraldehyde 3-phosphate, Glyceraldehyde 3-phosphate <=> Glycerone phosphate, Dihydroxyacetone phosphate  (cytosol)
   Genes: tpiA [ISG36_04990]

Gluconeogenesis, PPP
1. FBA: Fructose-bisphosphate aldolase, EC 4.1.2.13
   Glycerone phosphate, Dihydroxyacetone phosphate + D-Glyceraldehyde 3-phosphate, Glyceraldehyde 3-phosphate <=> D-Fructose 1,6-bisphosphate, beta-D-Fructose 1,6-bisphosphate  (cytosol)
   Genes: fbp [ISG36_08125]
2. FBP: Fructose-bisphosphate phosphatase, EC 3.1.3.11
   D-Fructose 1,6-bisphosphate, beta-D-Fructose 1,6-bisphosphate + water <=> D-Fructose 6-phosphate + Phosphate  (cytosol)
   Genes: fbp [ISG36_08125] or ISG36_RS04220 [ISG36_04150]

Amino Acids (Asparagine, Glutamine)
1. Aspartate transaminase, EC 2.6.1.1
   L-Glutamate + Oxaloacetate <=> 2-Oxoglutarate + L-Aspartate  (cytosol)
   Genes: gntC [ISG36_09125] or ISG36_RS08250 [ISG36_08160]

Amino Acids (Asparagine)
1. AsnB: Asparagine synthase (glutamine-hydrolysing), EC 6.3.5.4
   L-Aspartate + ATP + L-Glutamine + water => AMP + L-Asparagine + L-Glutamate + 2 Intracellular proton, H+_c + Diphosphate  (cytosol)
   Genes: asnB [ISG36_01980]

Amino Acids (Lysine, Homoserine)
1. Aspartokinase, aspartate kinase, EC 2.7.2.4
   L-Aspartate + ATP => 4-Phospho-L-aspartate + ADP  (cytosol)
   Genes: ISG36_RS03895 [ISG36_03825]
2. Aspartate-semialdehyde dehydrogenase, EC 1.2.1.11
   4-Phospho-L-aspartate + Intracellular proton, H+_c + NADPH <=> L-Aspartate 4-semialdehyde + NADP+, coenzyme II + Phosphate  (cytosol)
   Genes: asd [ISG36_03810]

Amino Acids (Glutamine)
1. GlnA: Glutamine synthetase, EC 6.3.1.2
   ATP + L-Glutamate + Ammonia => ADP + L-Glutamine + Intracellular proton, H+_c + Phosphate  (cytosol)
   Genes: glnA [ISG36_07550]

Biomass (other)
1. PdaD: arginine decarboxylase, EC 4.1.1.19
   L-Arginine + Intracellular proton, H+_c <=> Agmatine, (4-Aminobutyl) guanidine + carbon dioxide  (cytosol)
   Genes: ISG36_RS04215 [ISG36_04145]
2. SepB: Agmatinase, Agmatine amidinohydrolase, Agmatine ureohydrolase, EC 3.5.3.11
   Agmatine, (4-Aminobutyl) guanidine + water => Putrescine, 1,4-Butanediamine, 1,4-Diaminobutane, Tetramethylenediamine, Butane-1,4-diamine + Urea, Carbamide  (cytosol)
   Genes: speB [ISG36_04135]

Amino Acids (Proline)
1. OCD: Ornithine cyclodeaminase, EC 4.3.1.12
   L-Ornithine, (S)-2,5-Diaminopentanoate => Ammonia + L-Proline  (cytosol)
   Genes: ala [ISG36_07215]
2. proS: Prolyl-tRNA synthetase, EC 6.1.1.15
   ATP + L-Proline + TRNA(Pro) => AMP + Diphosphate + L-Prolyl-tRNA(Pro) + 2 Intracellular proton, H+_c  (cytosol)
   Genes: proS [ISG36_02855]

Amino Acids (Glycine)
1. glyA: Serine hydroxymethyltransferase, EC 2.1.2.1
   L-Serine + 5,6,7,8-Tetrahydromethanopterin, tetrahydromethanopterin, THMPT <=> water + Glycine + 5,10-Methylenetetrahydromethanopterin  (cytosol)
   Genes: glyA [ISG36_06680]

Amino Acids decomposition
1. Ala: Alanine dehydrogenase, EC 1.4.1.1
   L-Alanine + water + NAD+ <=> Intracellular proton, H+_c + NADH + Ammonia + Pyruvate  (cytosol)
   Genes: ala [ISG36_07215]

Amino Acids (Homoserine, Threonine)
1. Hom: Homoserine dehydrogenase NADH irreversible, EC 1.1.1.3
   L-Aspartate 4-semialdehyde + Intracellular proton, H+_c + NADH => L-Homoserine + NAD+  (cytosol)
   Genes: ISG36_RS02055 [ISG36_01995] or ISG36_RS06035 [ISG36_05965]
2. Hom: Homoserine dehydrogenase NADPH irreversible, EC 1.1.1.3
   L-Aspartate 4-semialdehyde + Intracellular proton, H+_c + NADPH => L-Homoserine + NADP+, coenzyme II  (cytosol)
   Genes: ISG36_RS02055 [ISG36_01995] or ISG36_RS06035 [ISG36_05965]

Amino Acids (Homoserine)
1. MetX: Acetyl-CoA:L-homoserine O-acetyltransferase, EC 2.3.1.31
   Acetyl-CoA + L-Homoserine <=> Coenzyme A, CoA-SH + O-Acetyl-L-homoserine, O-Acetylhomoserine  (cytosol)
   Genes: ISG36_RS08855 [ISG36_08765]
2. O acetylhomoserine thiol lyase, EC 2.5.1.49
   Hydrogen sulfide + O-Acetyl-L-homoserine, O-Acetylhomoserine => Acetate + L-Homocysteine  (cytosol)
   Genes: ISG36_RS09340 [ISG36_09240]

Amino Acids (Methionine, Homocysteine)
1. biosynthesis of homocysteine from aspartate semialdehyde and hydrogen sulfide
   L-Aspartate 4-semialdehyde + Hydrogen sulfide + reduced ferredoxin + 3 Intracellular proton, H+_c => water + L-Homocysteine + oxidized ferredoxin  (cytosol)
   Genes: ISG36_RS04150 [ISG36_04080] and ISG36_RS04145 [ISG36_04075]

Amino Acids (Methionine)
1. MetE: Methionine Synthase, EC 2.1.1.14
   5-Methyl-H4MPT, 5-Methyl-5,6,7,8-tetrahydromethanopterin + L-Homocysteine <=> 5,6,7,8-Tetrahydromethanopterin, tetrahydromethanopterin, THMPT + L-Methionine  (cytosol)
   Genes: ISG36_RS03760 [ISG36_03690]

Amino Acids (Phenylalanine, tyrosine and tryptophan), 3-dehydroquinate biosynthesis II
1. Methylglyoxal synthase, EC 4.2.3.-
   D-Glyceraldehyde 3-phosphate, Glyceraldehyde 3-phosphate => enolaldehyde + Phosphate  (cytosol)
   Genes: tpiA [ISG36_04990]
2. spotaneous enolaldehyde to methylglyoxal
   enolaldehyde => Methylglyoxal, Pyruvaldehyde, 2-Oxopropanal  (cytosol)

Methanogenesis: Methanopterin (precursor)
1. UbiC: Chorismate pyruvate lyase, EC 4.1.3.40
   Chorismate => Pyruvate + 4-Hydroxybenzoate, HB, 4-hydroxybenzoic acid, pABA  (cytosol)
   Genes: ISG36_RS07965 [ISG36_07880]

Amino Acids (Phenylalanine, Tyrosine)
1. AroQ: Chorismate mutase, EC 5.4.99.5
   Chorismate => Prephenate  (cytosol)
   Genes: ISG36_RS03905 [ISG36_03835]

Amino Acids (Alanine)
1. AlaAt: L-alanine transaminase (glutamate pyruvate transaminase), EC 2.6.1.2
   Pyruvate + L-Glutamate <=> 2-Oxoglutarate + L-Alanine  (cytosol)
   Genes: gntC [ISG36_09125]

Amino Acids (Glutamate)
1. Glutamate synthase (F420)
   2-Oxoglutarate + L-Glutamine + reduced coenzyme F420 (8-hydroxy-5-deazaflavin) => 2 L-Glutamate + oxidized coenzyme F420 (8-hydroxy-5-deazaflavin) + Intracellular proton, H+_c  (cytosol)
   Genes: ISG36_RS00945 [ISG36_00925] and (ISG36_RS00950 [ISG36_00930] or ISG36_RS00525 [ISG36_00510]) and ISG36_RS00955 [ISG36_00935] and (ISG36_RS00960 [ISG36_00940] or ISG36_RS00520 [ISG36_00505])
2. GltS: Glutamate synthase (ferredoxin), EC 1.4.7.1
   2-Oxoglutarate + L-Glutamine + 2 Intracellular proton, H+_c + reduced ferredoxin => 2 L-Glutamate + oxidized ferredoxin  (cytosol)
   Genes: ISG36_RS08120 [ISG36_08030]

Oxidative stress response; Small molecular reactions
1. Sod: Superoxide dismutase, EC 1.15.1.1
   2 Intracellular proton, H+_c + 2 Superoxide, O2- => Hydrogen peroxide, Oxydol + Oxygen  (cytosol)
   Genes: ISG36_RS00800 [ISG36_00780]

Formaldehyde degradation
1. Fae: H4MPT hydro-lyase, EC 4.2.1.147
   Formaldehyde, Methanal, Oxomethane + 5,6,7,8-Tetrahydromethanopterin, tetrahydromethanopterin, THMPT <=> 5,10-Methylenetetrahydromethanopterin + water  (cytosol)
   Genes: ISG36_RS07190 [ISG36_07110]

Purine Biosynthesis (Xanthosine)
1. SurE: 5'-nucleotidase (XMP), EC 3.1.3.5
   water + XMP, Xanthosine 5'-phosphate <=> Phosphate + Xanthosine  (cytosol)
   Genes: surE [ISG36_06935]

Purine Biosynthesis (Salvage)
1. hpt: Hypoxanthine phosphoribosyltransferase (Hypoxanthine), EC 2.4.2.8
   Hypoxanthine + 5-Phospho-alpha-D-ribose 1-diphosphate <=> 5'-IMP, ribosylhypoxanthine monophosphate, inosinate, inosine monophosphate + Diphosphate + Intracellular proton, H+_c  (cytosol)
   Genes: hpt [ISG36_06390]
2. Ade: Adenine deaminase, EC 3.5.4.2
   Adenine + Intracellular proton, H+_c + water <=> Hypoxanthine + Ammonia  (cytosol)
   Genes: ade [ISG36_04125]

Purine Biosynthesis, Pyruvate Metabolism
1. Pfl: Pyruvate formate lyase, EC 2.3.1.54
   Coenzyme A, CoA-SH + Pyruvate => Acetyl-CoA + formate  (cytosol)
2. Pfl: Pyruvate formate lyase w/ SAM (sum), EC 2.3.1.54
   Coenzyme A, CoA-SH + Pyruvate + S-Adenosyl-L-methionine, SAM + reduced ferredoxin + Intracellular proton, H+_c <=> Acetyl-CoA + formate + L-Methionine + 5'-Deoxyadenosine, 5'-da + oxidized ferredoxin  (cytosol)

Oxidative stress response
1. RsgA/ftnA: Ferritin iron-storage complex, EC 1.16.3.2
   4 Iron II ion, Fe2+_c + 6 water + Oxygen <=> 8 Intracellular proton, H+_c + 4 Lepidocrocite, Goethite (Fe(OH)O), Iron(III) oxide-hydroxide, Iron hydroxide oxide, (Fe(OH)O)[FeO(OH)] monomer  (cytosol)
   Genes: ISG36_RS00790 [ISG36_00770]
2. Hydrogen peroxide reductase (thioredoxin, Peroxiredoxin), EC 1.11.1.24
   Hydrogen peroxide, Oxydol + Reduced thioredoxin <=> 2 water + Oxidized thioredoxin  (cytosol)
   Genes: ISG36_RS00795 [ISG36_00775]

Glycerol-3-Phosphate Biosynthesis, Lipid Biosynthesis
1. GpsA: Glycerol-3-phosphate dehydrogenase (NADP), EC 1.1.1.94
   Glycerone phosphate, Dihydroxyacetone phosphate + Intracellular proton, H+_c + NADPH <=> sn-glycerol 3-phosphate, L-glycerol 3-phosphate, D-glycerol 1-phosphate, L-G3P + NADP+, coenzyme II  (cytosol)
   Genes: ISG36_RS01825 [ISG36_01770]

Glycerol-1-Phosphate Biosynthesis, Lipid Biosynthesis
1. EgsA: Glycerol-1-phosphate dehydrogenase (NADH), EC 1.1.1.261
   Glycerone phosphate, Dihydroxyacetone phosphate + Intracellular proton, H+_c + NADH => NAD+ + glycerol 1-phosphate, Glycerol-3-phosphate  (cytosol)
   Genes: ISG36_RS02920 [ISG36_02850]
2. EgsA: Glycerol-1-phosphate dehydrogenase (NADPH), EC 1.1.1.261
   Glycerone phosphate, Dihydroxyacetone phosphate + Intracellular proton, H+_c + NADPH => NADP+, coenzyme II + glycerol 1-phosphate, Glycerol-3-phosphate  (cytosol)
   Genes: ISG36_RS02920 [ISG36_02850]

myo-inositol 1-phosphate biosynthesis, Lipid Biosynthesis
1. archaetidylinositol (AIP) biosynthesis (unsat), EC 2.7.8.39
   1D-myo-Inositol 1-phosphate, Inositol 1-phosphate + unsaturated CDP-2,3-digeranylgeranyl-sn-glycerol, CDP-archaeol, unsaturated and phosphorylated CDP-archaeol => CMP, Cytidine-5'-monophosphate, Cytidylic acid, Cytidine monophosphate + Intracellular proton, H+_c + unsaturated archaetidylinositol phosphate, AIP  (cytosol)
   Genes: ISG36_RS04985 [ISG36_04915]

Lipid Biosynthesis (Glycolipid), Pseudo reaction
1. fake udp-deoxyglycosyl biosynthesis
   2-deoxy-D-glucose, 2-deoxyglucose + UTP, Uridine 5'-triphosphate, Uridine triphosphate <=> Phosphate + UDP-2-deoxy-D-glucose + Intracellular proton, H+_c  (cytosol)

Carotenoid Biosynthesis
1. Geranylgeranyl-diphosphate geranylgeranyl-diphosphate geranylgeranyltransferase, EC 2.5.1.32
   2 geranylgeranyl diphosphate => Diphosphate + Prephytoene diphosphate + Intracellular proton, H+_c  (cytosol)
   Genes: ISG36_RS08795 [ISG36_08705]
2. Prephytoene diphosphate geranylgeranyl-diphosphategeranylgeranyltransferase, EC 2.5.1.32
   Prephytoene diphosphate => Diphosphate + 15-cis-Phytoene, Phytoene + Intracellular proton, H+_c  (cytosol)
   Genes: ISG36_RS08795 [ISG36_08705]

Vitamin B6
1. pdxT and pdxS: Pyridoxal 5-phosphate synthase (vitamin B6), EC 4.3.3.6
   D-Glyceraldehyde 3-phosphate, Glyceraldehyde 3-phosphate + L-Glutamine + D-Ribulose 5-phosphate => L-Glutamate + Intracellular proton, H+_c + 3 water + Phosphate + Pyridoxal 5'-phosphate (PLP)  (cytosol)
   Genes: pdxT [ISG36_00920] and pdxS [ISG36_03145]

Small-Molecule Reaction, NAD/NADP biosynthesis
1. spontaneous iminoaspartate to oxaloacetate
   Iminoaspartate, 2-iminobutanedioate, 2-iminosuccinate + water <=> Oxaloacetate + Ammonia  (cytosol)

Nitrogen fixation
1. Nitrogenase, EC 1.18.6.1
   16 ATP + 16 water + 4 reduced ferredoxin + Nitrogen, dinitrogen => 16 ADP + 6 Intracellular proton, H+_c + H2, dihydrogen + 2 Ammonia + 16 Phosphate + 4 oxidized ferredoxin  (cytosol)
   Genes: cfbC [ISG36_03040] and ISG36_RS07225 [ISG36_07145]

Disconnected
1. PGP: Phosphoglycolate phosphatase, EC 3.1.3.18
   2-Phosphoglycolate + water <=> Glycolate, Glycolic acid, Hydroxyacetic acid + Phosphate  (cytosol)
   Genes: ISG36_RS05210 [ISG36_05140]

Methanogenesis: Formate
1. FDH:Formate dehydrogenase, F420 reducing energy metabolism, EC 1.17.98.3
   formate + oxidized coenzyme F420 (8-hydroxy-5-deazaflavin) + 2 Intracellular proton, H+_c <=> carbon dioxide + reduced coenzyme F420 (8-hydroxy-5-deazaflavin)  (cytosol)
   Genes: fdhF [ISG36_07615] and ISG36_RS07695 [ISG36_07610]